BiGGr 511145_185: Cofactor and Prosthetic Group Biosynthesis
Organism: Escherichia coli str. K-12 substr. MG1655 (genome 511145.185)
145 reactions and 132 genes.
The model file names no subsystems; reactions are grouped by the subsystem or pathway that their identifiers have in BiGG, VMH, KEGG or MetaCyc, so a group may be only a fragment of its pathway.

1. 3,4-Dihydroxy-2-butanone-4-phosphate synthase, EC 4.1.99.12
   D-ribulose 5-phosphate(2-) => (2S)-2-hydroxy-3-oxobutyl phosphate(2-) + formate + hydron  (cytosol)
   Genes: HJCJAKPC_00500
   Rhea 18457

2. 5-amino-6-(5-phosphoribosylamino)uracil reductase, EC 1.1.1.193
   5-amino-6-(5-phospho-D-ribosylamino)uracil(2-) + hydron + NADPH(4-) => 5-amino-6-(5-phosphoribitylamino)uracil(2-) + NADP(3-)  (cytosol)
   Genes: HJCJAKPC_03126
   Rhea 17845

3. pyrimidine phosphatase, EC 3.1.3.-, 3.1.3.104
   5-amino-6-(5-phosphoribitylamino)uracil(2-) + water => 5-amino-6-(D-ribitylamino)uracil + hydrogenphosphate  (cytosol)
   Genes: HJCJAKPC_02696 or HJCJAKPC_04143
   Rhea 25197

4. glutathione oxidoreductase, EC 1.8.1.7
   glutathione disulfide(2-) + hydron + NADPH(4-) <=> 2 glutathionate(1-) + NADP(3-)  (cytosol)
   Genes: HJCJAKPC_00045
   Rhea 11740

5. formaldehyde glutathione ligase (spontaneous), EC 4.4.1.22
   formaldehyde + glutathionate(1-) <=> S-(hydroxymethyl)glutathione(1-)  (cytosol)
   Genes: none (spontaneous)
   Rhea 22488

6. formaldehyde dehydrogenase, EC 1.1.1, 1.1.1.284
   S-(hydroxymethyl)glutathione(1-) + NAD(1-) <=> S-formylglutathionate(1-) + hydron + NADH(2-)  (cytosol)
   Genes: HJCJAKPC_03183
   Rhea 19985

7. S-Formylglutathione hydralase, EC 3.1.2.12
   S-formylglutathionate(1-) + water => formate + glutathionate(1-) + hydron  (cytosol)
   Genes: HJCJAKPC_01387 or HJCJAKPC_03184
   Rhea 14961

8. coproporphyrinogen oxidase (O2 required), EC 1.3.3.3
   coproporphyrinogen III(4-) + 2 hydron + dioxygen => 2 carbon dioxide + 2 water + protoporphyrinogen(2-)  (cytosol)
   Genes: HJCJAKPC_01100
   Rhea 18257

9. protoporphyrinogen oxidase (aerobic), EC 1.3.3.4
   1.5 dioxygen + protoporphyrinogen(2-) => 3 water + protoporphyrinate  (cytosol)
   Genes: HJCJAKPC_04108

10. Ferrochelatase, EC 4.99.1.1
   iron(2+) + protoporphyrinate => 2 hydron + ferroheme b(2-)  (cytosol)
   Genes: HJCJAKPC_03066 or HJCJAKPC_01105 or HJCJAKPC_02520
   Rhea 22584

11. uroporphyrinogen decarboxylase (uroporphyrinogen III), EC 4.1.1.37
   4 hydron + uroporphyrinogen III(8-) => 4 carbon dioxide + coproporphyrinogen III(4-)  (cytosol)
   Genes: HJCJAKPC_03959
   Rhea 19865

12. Oxygen Independent coproporphyrinogen-III oxidase, EC 1.3.98.3, 1.3.99.22
   2 (S)-S-adenosyl-L-methionine + coproporphyrinogen III(4-) => 2 carbon dioxide + 2 5'-deoxyadenosine + 2 L-methionine + protoporphyrinogen(2-)  (cytosol)
   Genes: HJCJAKPC_04091

13. 5'-deoxyadenosine nuclosidase
   5'-deoxyadenosine + water => 5-deoxy-D-ribose + adenine  (cytosol)
   Genes: HJCJAKPC_03388

14. protoporphyrinogen oxidase (anaerobic), EC 1.3.3.4
   3 fumarate(2-) + protoporphyrinogen(2-) => protoporphyrinate + 3 succinate(2-)  (cytosol)
   Genes: HJCJAKPC_04108

15. thiamine-phosphate diphosphorylase, EC 2.5.1.3
   4-amino-2-methyl-5-diphosphonatooxymethylpyrimidine(3-) + 4-methyl-5-(2-phosphonatooxyethyl)thiazole(2-) + hydron => diphosphate(3-) + thiamine(1+) monophosphate(2-)  (cytosol)
   Genes: HJCJAKPC_03963
   Rhea 22328

16. (L-seryl)adenylate synthase
   ATP(4-) + hydron + L-serine <=> diphosphate(3-) + L-seryl-AMP  (cytosol)
   Genes: HJCJAKPC_02953
   Rhea 28570

17. enterochelin synthase
   3 2,3-dihydroxybenzoyl 5'-adenylate(1-) + 3 L-seryl-AMP => 6 adenosine 5'-monophosphate(2-) + enterobactin + 9 hydron  (cytosol)
   Genes: HJCJAKPC_02957
   Rhea 28566

18. phosphopantothenoylcysteine decarboxylase, EC 4.1.1.36
   N-[(R)-4-phosphonatopantothenoyl]-L-cysteinate(3-) + hydron => carbon dioxide + D-pantetheine 4'-phosphate(2-)  (cytosol)
   Genes: HJCJAKPC_04318
   Rhea 16793

19. pantetheine-phosphate adenylyltransferase, EC 2.7.7.3
   ATP(4-) + hydron + D-pantetheine 4'-phosphate(2-) => 3'-dephospho-CoA(2-) + diphosphate(3-)  (cytosol)
   Genes: HJCJAKPC_04323
   Rhea 19801

20. dephospho-CoA kinase, EC 2.7.1.24
   ATP(4-) + 3'-dephospho-CoA(2-) => ADP(3-) + coenzyme A(4-) + hydron  (cytosol)
   Genes: HJCJAKPC_03443
   Rhea 18245

21. ThDP adenylyl transferase, EC 2.7.7
   ADP(3-) + hydron + thiamine(1+) diphosphate(3-) => adenosine thiamine triphosphate(2-) + hydrogenphosphate  (cytosol)
   Rhea 35243

22. o-succinylbenzoate-CoA ligase, EC 6.2.1.26
   ATP(4-) + coenzyme A(4-) + 2-succinatobenzoate => adenosine 5'-monophosphate(2-) + diphosphate(3-) + 4-(2-carboxyphenyl)-4-oxobutanoyl-CoA(5-)  (cytosol)
   Genes: HJCJAKPC_01278
   Rhea 17009

23. 1,4-dihydroxy-2-napthoyl-CoA synthase
   hydron + 4-(2-carboxyphenyl)-4-oxobutanoyl-CoA(5-) => 1,4-dihydroxy-2-naphthoyl-CoA(4-) + water  (cytosol)
   Genes: HJCJAKPC_01276
   Rhea 26562

24. 1,4-dihydroxy-2-napthoyl-CoA thioesterase
   1,4-dihydroxy-2-naphthoyl-CoA(4-) + water => coenzyme A(4-) + 1,4-dihydroxy-2-naphthoate + hydron  (cytosol)
   Genes: HJCJAKPC_01852
   Rhea 26309

25. 1,4-dihydroxy-2-naphthoate octaprenyltransferase, EC 2.5.1.74
   1,4-dihydroxy-2-naphthoate + hydron + all-trans-octaprenyl diphosphate(3-) => 2-demethylmenaquinol-8 + carbon dioxide + diphosphate(3-)  (cytosol)
   Genes: HJCJAKPC_04025
   Rhea 30099

26. S-adenosylmethione:2-demthylmenaquinole methyltransferase (menaquinone 8), EC 2.1.1.163
   2-demethylmenaquinol-8 + (S)-S-adenosyl-L-methionine => S-adenosyl-L-homocysteine zwitterion + hydron + menaquinol-8  (cytosol)
   Genes: HJCJAKPC_04123

27. nicotinamide-nucleotide adenylyltransferase, EC 2.7.7.1, 2.7.7.18
   ATP(4-) + hydron + NMN(-) => NAD(1-) + diphosphate(3-)  (cytosol)
   Genes: HJCJAKPC_03554 or HJCJAKPC_02899
   Rhea 21360

28. NAD kinase, EC 2.7.1.23
   ATP(4-) + NAD(1-) => ADP(3-) + hydron + NADP(3-)  (cytosol)
   Genes: HJCJAKPC_00920
   Rhea 18629

29. 2,3-dihydro-2,3-dihydroxybenzoate dehydrogenase, EC 1.3.1.28
   2,3-dihydroxy-2,3-dihydrobenzoate + NAD(1-) <=> 2,3-dihydroxybenzoate + hydron + NADH(2-)  (cytosol)
   Genes: HJCJAKPC_02943

30. 2,3-dihydroxybenzoate adenylate synthase, EC 2.7.7.58
   2,3-dihydroxybenzoate + ATP(4-) + hydron => 2,3-dihydroxybenzoyl 5'-adenylate(1-) + diphosphate(3-)  (cytosol)
   Genes: HJCJAKPC_02945
   Rhea 20229

31. 1-deoxy-D-xylulose 5-phosphate synthase, EC 2.2.1.7
   glyceraldehyde 3-phosphate(2-) + hydron + pyruvate => carbon dioxide + 1-deoxy-D-xylulose 5-phosphate(2-)  (cytosol)
   Genes: HJCJAKPC_03120

32. 1-deoxy-D-xylulose reductoisomerase, EC 1.1.1.267
   1-deoxy-D-xylulose 5-phosphate(2-) + hydron + NADPH(4-) => 2-C-methyl-D-erythritol 4-phosphate(2-) + NADP(3-)  (cytosol)
   Genes: HJCJAKPC_03375
   Rhea 13717

33. 2-C-methyl-D-erythritol 4-phosphate cytidylyltransferase, EC 2.7.7.60
   2-C-methyl-D-erythritol 4-phosphate(2-) + CTP(4-) + hydron => 4-CDP-2-C-methyl-D-erythritol(2-) + diphosphate(3-)  (cytosol)
   Genes: HJCJAKPC_00788
   Rhea 13429

34. 4-(cytidine 5'-diphospho)-2-C-methyl-D-erythritol kinase, EC 2.7.1.148
   4-CDP-2-C-methyl-D-erythritol(2-) + ATP(4-) => 4-CDP-2-C-methyl-D-erythritol 2-phosphate(4-) + ADP(3-) + hydron  (cytosol)
   Genes: HJCJAKPC_02337
   Rhea 18437

35. 2-C-methyl-D-erythritol 2,4-cyclodiphosphate synthase, EC 4.6.1.12
   4-CDP-2-C-methyl-D-erythritol 2-phosphate(4-) => 2-C-methyl-D-erythritol 2,4-cyclic diphosphate(2-) + cytidine 5'-monophosphate(2-)  (cytosol)
   Genes: HJCJAKPC_00790
   Rhea 23864

36. nicotinate-nucleotide diphosphorylase (carboxylating), EC 2.4.2.19
   2 hydron + 5-O-phosphonato-alpha-D-ribofuranosyl diphosphate(5-) + quinolinate(2-) => carbon dioxide + nicotinate D-ribonucleotide(2-) + diphosphate(3-)  (cytosol)
   Genes: HJCJAKPC_03438
   Rhea 12733

37. Nicotinate-nucleotide dimethylbenzimidazole phosphoribosyltransferase, EC 2.4.2.21
   5,6-dimethylbenzimidazole + nicotinate D-ribonucleotide(2-) => alpha-ribazole 5'-phosphate(2-) + hydron + nicotinate  (cytosol)
   Genes: HJCJAKPC_01552
   Rhea 11196

38. alpha-ribazole 5-phosphate phosphatase, EC 3.1.3.73
   alpha-ribazole 5'-phosphate(2-) + water => hydrogenphosphate + alpha-ribazole  (cytosol)
   Genes: HJCJAKPC_02900
   Rhea 24456

39. Adenosylcobalamin 5'-phosphate synthase, EC 2.7.8.26
   adenosylcobinamide guanosyl diphosphate(1-) + alpha-ribazole => cobamamide + guanosine 5'-monophosphate(2-) + hydron  (cytosol)
   Genes: HJCJAKPC_01551
   Rhea 16049

40. cob(I)alamin adenosyltransferase, EC 2.5.1.17
   ATP(4-) + cob(I)alamin(1-) + hydron <=> cobamamide + triphosphate(4-)  (cytosol)
   Genes: HJCJAKPC_02274

41. Cobinamide adenyltransferase, EC 2.5.1.17
   ATP(4-) + cobinamide + hydron <=> adenosylcobinamide + triphosphate(4-)  (cytosol)
   Genes: HJCJAKPC_02274

42. Adenosyl cobinamide kinase, EC 2.7.1.156
   adenosylcobinamide + ATP(4-) => adenosylcobinamide phosphate(1-) + ADP(3-) + hydron  (cytosol)
   Genes: HJCJAKPC_01550
   Rhea 15769

43. Adenosyl cobinamide phosphate guanyltransferase, EC 2.7.7.62
   adenosylcobinamide phosphate(1-) + GTP(4-) + hydron => adenosylcobinamide guanosyl diphosphate(1-) + diphosphate(3-)  (cytosol)
   Genes: HJCJAKPC_01550
   Rhea 22712

44. Octaprenyl-hydroxybenzoate decarboxylase, EC 4.1.1.98
   4-hydroxy-3-octaprenylbenzoate + hydron => 2-octaprenylphenol + carbon dioxide  (cytosol)
   Genes: HJCJAKPC_01226
   Rhea 27778

45. 2-Octaprenylphenol hydroxylase (anaerobic)
   2-octaprenylphenol + 2 ATP(4-) + 3 water + NAD(1-) => 3-(all-trans-octaprenyl)benzene-1,2-diol + 2 ADP(3-) + 3 hydron + NADH(2-) + 2 hydrogenphosphate  (cytosol)

46. 2-octaprenyl-6-hydroxyphenol methylase, EC 2.1.1.222
   3-(all-trans-octaprenyl)benzene-1,2-diol + (S)-S-adenosyl-L-methionine => 2-methoxy-6-(all-trans-octaprenyl)phenol + S-adenosyl-L-homocysteine zwitterion + hydron  (cytosol)
   Genes: HJCJAKPC_01308

47. 2-octaprenyl-6-methoxyphenol hydroxylase (NADPH)
   2-methoxy-6-(all-trans-octaprenyl)phenol + hydron + NADPH(4-) + dioxygen => 6-methoxy-2-octaprenylhydroquinone + water + NADP(3-)  (cytosol)
   Genes: HJCJAKPC_00627
   Rhea 29407

48. 2-Octaprenyl-6-methoxy-benzoquinol methylase, EC 2.1.1.201
   6-methoxy-2-octaprenylhydroquinone + (S)-S-adenosyl-L-methionine => 5-methoxy-2-methyl-3-octaprenylhydroquinone + S-adenosyl-L-homocysteine zwitterion + hydron  (cytosol)
   Genes: HJCJAKPC_04123

49. 2-Octaprenyl-3-methyl-6-methoxy-1,4-benzoquinol hydroxylase (anaerobic)
   5-methoxy-2-methyl-3-octaprenylhydroquinone + 2 ATP(4-) + 3 water + NAD(1-) => 3-demethylubiquinol-8 + 2 ADP(3-) + 3 hydron + NADH(2-) + 2 hydrogenphosphate  (cytosol)

50. 3-Dimethylubiquinonol 3-methyltransferase, EC 2.1.1.64
   3-demethylubiquinol-8 + (S)-S-adenosyl-L-methionine => S-adenosyl-L-homocysteine zwitterion + hydron + ubiquinol-8  (cytosol)
   Genes: HJCJAKPC_01308

51. 1-hydroxy-2-methyl-2-(E)-butenyl 4-diphosphate reductase (dmpp), EC 1.17.1.2
   (2E)-4-hydroxy-3-methylbut-2-enyl diphosphate(3-) + hydron + NADH(2-) => prenyl diphosphate(3-) + water + NAD(1-)  (cytosol)
   Genes: HJCJAKPC_03515

52. dimethylallyltranstransferase, EC 2.5.1.1
   prenyl diphosphate(3-) + isopentenyl diphosphate(3-) => geranyl diphosphate(3-) + diphosphate(3-)  (cytosol)
   Genes: HJCJAKPC_03119
   Rhea 22408

53. geranyltranstransferase, EC 2.5.1.10
   geranyl diphosphate(3-) + isopentenyl diphosphate(3-) => 2-trans,6-trans-farnesyl diphosphate(3-) + diphosphate(3-)  (cytosol)
   Genes: HJCJAKPC_03119
   Rhea 19361

54. Undecaprenyl diphosphate synthase, EC 2.5.1, 2.5.1.31, 2.5.1.
   2-trans,6-trans-farnesyl diphosphate(3-) + 8 isopentenyl diphosphate(3-) => 8 diphosphate(3-) + ditrans,polycis-undecaprenyl diphosphate(3-)  (cytosol)
   Genes: HJCJAKPC_03374
   Rhea 27551

55. Octaprenyl pyrophosphate synthase, EC 2.5.1.90
   2-trans,6-trans-farnesyl diphosphate(3-) + 5 isopentenyl diphosphate(3-) => all-trans-octaprenyl diphosphate(3-) + 5 diphosphate(3-)  (cytosol)
   Genes: HJCJAKPC_00359
   Rhea 27798

56. Hydroxybenzoate octaprenyltransferase, EC 2.5.1.39
   4-hydroxybenzoate + all-trans-octaprenyl diphosphate(3-) => 4-hydroxy-3-octaprenylbenzoate + diphosphate(3-)  (cytosol)
   Genes: HJCJAKPC_03912
   Rhea 27782

57. isopentenyl-diphosphate D-isomerase, EC 5.3.3.2
   isopentenyl diphosphate(3-) <=> prenyl diphosphate(3-)  (cytosol)
   Genes: HJCJAKPC_00645
   Rhea 23284

58. NAD nucleosidase, EC 3.2.2.5, 3.2.2.6, 3.5.1.-
   water + NAD(1-) => ADP-D-ribose(2-) + hydron + nicotinamide  (cytosol)
   Rhea 16301

59. 1-hydroxy-2-methyl-2-(E)-butenyl 4-diphosphate reductase (ipdp), EC 1.17.1.2
   (2E)-4-hydroxy-3-methylbut-2-enyl diphosphate(3-) + hydron + NADH(2-) => water + isopentenyl diphosphate(3-) + NAD(1-)  (cytosol)
   Genes: HJCJAKPC_03515

60. Pyridoxine 5'-phosphate synthase
   1-deoxy-D-xylulose 5-phosphate(2-) + NAD(1-) + 4-(phosphonatooxy)-L-threonine(2-) => carbon dioxide + 2 water + hydron + NADH(2-) + pyridoxine 5'-phosphate(2-) + hydrogenphosphate  (cytosol)
   Genes: HJCJAKPC_00968 and HJCJAKPC_03492

61. diaminohydroxyphosphoribosylaminopryrimidine deaminase (25drapp), EC 3.5.4.26
   2,5-diamino-6-(1-D-ribosylamino)pyrimidin-4(3H)-one 5'-phosphate(2-) + water + hydron => 5-amino-6-(5-phospho-D-ribosylamino)uracil(2-) + ammonium  (cytosol)
   Genes: HJCJAKPC_03126

62. aspartate 1-decarboxylase, EC 4.1.1.11, 4.1.1.15
   L-aspartate(1-) + hydron => beta-alanine + carbon dioxide  (cytosol)
   Genes: HJCJAKPC_03416
   Rhea 19497

63. pantothenate synthase, EC 6.3.2.1
   beta-alanine + ATP(4-) + (R)-pantoate => adenosine 5'-monophosphate(2-) + hydron + (R)-pantothenate + diphosphate(3-)  (cytosol)
   Genes: HJCJAKPC_03414
   Rhea 10912

64. Biotin sulfoxide reductase, EC 1.-.-.-
   biotinate sulfoxide(1-) + hydron + NADPH(4-) => biotinate + water + NADP(3-)  (cytosol)
   Genes: HJCJAKPC_04410
   Rhea 30535

65. NADP phosphatase, EC 3.1.3.-, 3.1.3.1, 3.1.3.2
   water + NADP(3-) => NAD(1-) + hydrogenphosphate  (cytosol)
   Rhea 28050

66. Erythrose 4-phosphate dehydrogenase, EC 1.2.1.72
   D-erythrose 4-phosphate(2-) + water + NAD(1-) <=> 4-O-phosphonato-D-erythronate(3-) + 2 hydron + NADH(2-)  (cytosol)
   Genes: HJCJAKPC_00608 or HJCJAKPC_01758 or HJCJAKPC_02124
   Rhea 12056

67. Erythronate 4-phosphate (4per) dehydrogenase, EC 1.1.1.290
   4-O-phosphonato-D-erythronate(3-) + NAD(1-) <=> hydron + NADH(2-) + (R)-3-hydroxy-2-oxo-4-(phosphonatoooxy)butanoate  (cytosol)
   Genes: HJCJAKPC_01217
   Rhea 18829

68. Biotin sulfoxide reductase
   biotinate sulfoxide(1-) + hydron + NADH(2-) => biotinate + water + NAD(1-)  (cytosol)
   Genes: HJCJAKPC_04410
   Rhea 30531

69. pyridoxine 5'-phosphate oxidase (anaerboic
   NAD(1-) + pyridoxine 5'-phosphate(2-) => hydron + NADH(2-) + pyridoxal 5'-phosphate(2-)  (cytosol)

70. flavin reductase, EC 1.5.1.30, 1.5.1.41
   hydron + NADPH(4-) + riboflavin => NADP(3-) + 1,5-dihydroriboflavin  (cytosol)
   Genes: HJCJAKPC_04114 or (HJCJAKPC_00771 and HJCJAKPC_00772)
   Rhea 19377

71. dihydrofolate reductase, EC 1.5.1.3
   dihydrofolate(2-) + hydron + NADPH(4-) <=> NADP(3-) + (6S)-5,6,7,8-tetrahydrofolate(2-)  (cytosol)
   Genes: HJCJAKPC_01935 or HJCJAKPC_03496
   Rhea 15009

72. 2-dehydropantoate 2-reductase, EC 1.1.1.169
   2-dehydropantoate + hydron + NADPH(4-) => NADP(3-) + (R)-pantoate  (cytosol)
   Genes: HJCJAKPC_03115 or HJCJAKPC_04181
   Rhea 16233

73. flavin reductase (NAD), EC 1.5.1.36, 1.5.1.41
   hydron + NADH(2-) + riboflavin => NAD(1-) + 1,5-dihydroriboflavin  (cytosol)
   Genes: HJCJAKPC_04114
   Rhea 31455

74. 7-cyano-7-deazaguanine reductase, EC 1.7.1.13
   3 hydron + 2 NADPH(4-) + 7-cyano-7-deazaguanine => 2 NADP(3-) + 7-ammoniomethyl-7-deazaguanine  (cytosol)
   Genes: HJCJAKPC_03780
   Rhea 13409

75. 7-deaza-7-carboxyguanine synthase, EC 4.3.99.3
   5,6,7,8-tetrahydropterin-6-carboxylate + hydron => 7-carboxylato-7-deazaguanine + ammonium  (cytosol)
   Rhea 27974

76. 7-cyano-7-carbaguanine synthase, EC 6.3.4.20
   ATP(4-) + 7-carboxylato-7-deazaguanine + ammonium => ADP(3-) + water + hydron + hydrogenphosphate + 7-cyano-7-deazaguanine  (cytosol)
   Genes: HJCJAKPC_03096
   Rhea 27982

77. Dihydromonapterin reductase
   7,8-dihydromonapterin + hydron + NADPH(4-) => NADP(3-) + tetrahydromonapterin  (cytosol)
   Genes: HJCJAKPC_01935

78. 2-succinyl-5-enolpyruvyl-6-hydroxy-3-cyclohexene-1-carboxylate synthase, EC 2.2.1.9
   2-oxoglutarate(2-) + hydron + isochorismate(2-) => (1R,2S,5S,6S)-2-(3-carboxylatopropanoyl)-5-[(1-carboxylatovinyl)oxy]-6-hydroxycyclohex-3-ene-1-carboxylate + carbon dioxide  (cytosol)
   Genes: HJCJAKPC_01274
   Rhea 25593

79. 2-succinyl-6-hydroxy-2,4-cyclohexadiene 1-carboxylate synthase, EC 4.2.99.20
   (1R,2S,5S,6S)-2-(3-carboxylatopropanoyl)-5-[(1-carboxylatovinyl)oxy]-6-hydroxycyclohex-3-ene-1-carboxylate => (1R,6R)-2-(3-carboxylatopropanoyl)-6-hydroxycyclohexa-2,4-diene-1-carboxylate + pyruvate  (cytosol)
   Genes: HJCJAKPC_01275
   Rhea 25597

80. O-succinylbenzoate-CoA synthase, EC 4.2.1.113
   (1R,6R)-2-(3-carboxylatopropanoyl)-6-hydroxycyclohexa-2,4-diene-1-carboxylate => water + 2-succinatobenzoate  (cytosol)
   Genes: HJCJAKPC_01277
   Rhea 10196

81. 2-Octaprenyl-3-methyl-6-methoxy-1,4-benzoquinol hydroxylase (NADPHl)
   5-methoxy-2-methyl-3-octaprenylhydroquinone + hydron + NADPH(4-) + dioxygen => 3-demethylubiquinol-8 + water + NADP(3-)  (cytosol)
   Genes: HJCJAKPC_02876

82. 2-Octaprenylphenol hydroxylase (NADPH)
   2-octaprenylphenol + hydron + NADPH(4-) + dioxygen => 3-(all-trans-octaprenyl)benzene-1,2-diol + water + NADP(3-)  (cytosol)
   Genes: HJCJAKPC_00628
   Rhea 27790

83. alanine transaminase
   L-alanine + pyridoxal 5'-phosphate(2-) => pyridoxamine 5'-phosphate(1-) + pyruvate  (cytosol)
   Genes: HJCJAKPC_02670 or HJCJAKPC_00981
   Rhea 30023

84. pyridoxamine 5'-phosphate oxidase, EC 1.4.3.5
   water + dioxygen + pyridoxamine 5'-phosphate(1-) => hydrogen peroxide + ammonium + pyridoxal 5'-phosphate(2-)  (cytosol)
   Genes: HJCJAKPC_01901
   Rhea 15817

85. D-alanine transaminase
   D-alanine + pyridoxal 5'-phosphate(2-) => pyridoxamine 5'-phosphate(1-) + pyruvate  (cytosol)
   Genes: HJCJAKPC_00981 or HJCJAKPC_02670
   Rhea 28562

86. hypothetical enyme, EC 3.1.3.74
   water + pyridoxamine 5'-phosphate(1-) => hydrogenphosphate + pyridoxaminium(1+)  (cytosol)
   Rhea 25135

87. Pyridoxal 5-phosphate phosphatase, EC 3.1.3.74
   water + pyridoxal 5'-phosphate(2-) => hydrogenphosphate + pyridoxal  (cytosol)
   Genes: HJCJAKPC_03094 or HJCJAKPC_04130 or HJCJAKPC_02774 or HJCJAKPC_02867
   Rhea 20533

88. O-Phospho-4-hydroxy-L-threonine:2-oxoglutarate aminotransferase, EC 2.6.1.52
   L-glutamate(1-) + (R)-3-hydroxy-2-oxo-4-(phosphonatoooxy)butanoate <=> 2-oxoglutarate(2-) + 4-(phosphonatooxy)-L-threonine(2-)  (cytosol)
   Genes: HJCJAKPC_02633
   Rhea 16573

89. pantothenate kinase, EC 2.7.1.33
   ATP(4-) + (R)-pantothenate => (R)-4'-phosphonatopantothenate(3-) + ADP(3-) + hydron  (cytosol)
   Genes: HJCJAKPC_03982
   Rhea 16373

90. Pyridoxine 5-phosphate phosphatase, EC 3.1.3.74
   water + pyridoxine 5'-phosphate(2-) => hydrogenphosphate + pyridoxine  (cytosol)
   Genes: HJCJAKPC_02774
   Rhea 25112

91. pyridoxine kinase, EC 2.7.1.35
   ATP(4-) + pyridoxine => ADP(3-) + hydron + pyridoxine 5'-phosphate(2-)  (cytosol)
   Genes: HJCJAKPC_01118
   Rhea 25108

92. pyridoxine 5'-phosphate oxidase, EC 1.4.3.5
   dioxygen + pyridoxine 5'-phosphate(2-) => hydrogen peroxide + pyridoxal 5'-phosphate(2-)  (cytosol)
   Genes: HJCJAKPC_01901
   Rhea 15149

93. nicotinamidase, EC 3.5.1.19
   water + nicotinamide => nicotinate + ammonium  (cytosol)
   Genes: HJCJAKPC_01769
   Rhea 14545

94. nicotinic acid mononucleotide pyrophosphorylase, EC 6.3.4.21
   ATP(4-) + water + nicotinate + 5-O-phosphonato-alpha-D-ribofuranosyl diphosphate(5-) => ADP(3-) + nicotinate D-ribonucleotide(2-) + hydrogenphosphate + diphosphate(3-)  (cytosol)
   Genes: HJCJAKPC_02609
   Rhea 36163

95. thiazole phosphate synthesis
   ATP(4-) + L-cysteine zwitterion + 1-deoxy-D-xylulose 5-phosphate(2-) + L-tyrosine => p-hydroxybenzyl alcohol + 4-methyl-5-(2-phosphonatooxyethyl)thiazole(2-) + L-alanine + adenosine 5'-monophosphate(2-) + carbon dioxide + water + hydron + diphosphate(3-)  (cytosol)
   Genes: HJCJAKPC_00439

96. triphosphoribosyl-dephospho-CoA synthase, EC 2.4.2.52
   ATP(4-) + 3'-dephospho-CoA(2-) => 2'-(5-triphosphoribosyl)-3'-dephospho-CoA(6-) + adenine  (cytosol)
   Genes: HJCJAKPC_02925
   Rhea 15117

97. thiamine-phosphate kinase, EC 2.7.4.16
   ATP(4-) + thiamine(1+) monophosphate(2-) => ADP(3-) + thiamine(1+) diphosphate(3-)  (cytosol)
   Genes: HJCJAKPC_03123
   Rhea 15913

98. thiamin pyrophosphatase, EC 3.6.1, 3.6.1.-, 3.6.1.15
   water + thiamine(1+) diphosphate(3-) => hydron + hydrogenphosphate + thiamine(1+) monophosphate(2-)  (cytosol)
   Genes: HJCJAKPC_02409
   Rhea 27998

99. riboflavin synthase, EC 2.5.1.9
   2 6,7-dimethyl-8-(1-D-ribityl)lumazine => 5-amino-6-(D-ribitylamino)uracil + riboflavin  (cytosol)
   Genes: HJCJAKPC_01876
   Rhea 20772

100. hydroxymethylpyrimidine kinase (ATP), EC 2.7.1.49
   4-amino-5-hydroxymethyl-2-methylpyrimidine + ATP(4-) => 4-amino-2-methyl-5-phosphonatooxymethylpyrimidine(2-) + ADP(3-) + hydron  (cytosol)
   Genes: HJCJAKPC_01439 or HJCJAKPC_01118
   Rhea 23096

101. phosphomethylpyrimidine kinase, EC 2.7.4.7
   4-amino-2-methyl-5-phosphonatooxymethylpyrimidine(2-) + ATP(4-) => 4-amino-2-methyl-5-diphosphonatooxymethylpyrimidine(3-) + ADP(3-)  (cytosol)
   Genes: HJCJAKPC_01439
   Rhea 19893

102. 2-Methyl-4-amino-5-hydroxymethylpyrimidine diphosphatase
   4-amino-2-methyl-5-diphosphonatooxymethylpyrimidine(3-) + water => 4-amino-2-methyl-5-phosphonatooxymethylpyrimidine(2-) + hydron + hydrogenphosphate  (cytosol)
   Genes: HJCJAKPC_03094 or HJCJAKPC_02409
   Rhea 27914

103. isochorismate synthase, EC 5.4.4.2
   chorismate(2-) <=> isochorismate(2-)  (cytosol)
   Genes: HJCJAKPC_01273
   Rhea 18985

104. isochorismatase, EC 3.3.2.1
   water + isochorismate(2-) => 2,3-dihydroxy-2,3-dihydrobenzoate + pyruvate  (cytosol)
   Genes: HJCJAKPC_02944

105. glutamate-1-semialdehyde aminotransferase, EC 5.4.3.8
   (S)-4-amino-5-oxopentanoic acid <=> 5-aminolevulinic acid  (cytosol)
   Genes: HJCJAKPC_03393
   Rhea 14265

106. porphobilinogen synthase, EC 4.2.1.24
   2 5-aminolevulinic acid => 2 water + hydron + porphobilinogen(1-)  (cytosol)
   Genes: HJCJAKPC_03170
   Rhea 24064

107. hydroxymethylbilane synthase, EC 2.5.1.61, 4.3.1.8
   water + 4 porphobilinogen(1-) => preuroporphyrinogen(8-) + 4 ammonium  (cytosol)
   Genes: HJCJAKPC_04150
   Rhea 13185

108. uroporphyrinogen-III synthase, EC 4.2.1.75
   preuroporphyrinogen(8-) => water + uroporphyrinogen III(8-)  (cytosol)
   Genes: HJCJAKPC_04151
   Rhea 18965

109. uroporphyrinogen methyltransferase, EC 2.1.1.107
   2 (S)-S-adenosyl-L-methionine + uroporphyrinogen III(8-) => 2 S-adenosyl-L-homocysteine zwitterion + precorrin-2(7-) + hydron  (cytosol)
   Genes: HJCJAKPC_00176

110. 4-amino-4-deoxychorismate synthase, EC 2.6.1.85
   chorismate(2-) + L-glutamine => 4-amino-4-deoxychorismate(1-) + L-glutamate(1-)  (cytosol)
   Genes: HJCJAKPC_01723 and HJCJAKPC_00184
   Rhea 11672

111. 4-aminobenzoate synthase, EC 4.1.3.38
   4-amino-4-deoxychorismate(1-) => 4-aminobenzoate + hydron + pyruvate  (cytosol)
   Genes: HJCJAKPC_02447 or HJCJAKPC_03913
   Rhea 16201

112. dihydropteroate synthase, EC 2.5.1.15
   4-aminobenzoate + (2-amino-4-hydroxy-7,8-dihydropteridin-6-yl)methyl diphosphate(3-) => 7,8-dihydropteroate + diphosphate(3-)  (cytosol)
   Genes: HJCJAKPC_00369

113. dihydrofolate synthase, EC 6.3.2.12, 6.3.2.17
   ATP(4-) + 7,8-dihydropteroate + L-glutamate(1-) => ADP(3-) + dihydrofolate(2-) + hydron + hydrogenphosphate  (cytosol)
   Genes: HJCJAKPC_01222
   Rhea 23584

114. p-aminobenzoyl-glutamate hydrolase
   N-(4-aminobenzoyl)-L-glutamate + water <=> 4-aminobenzoate + L-glutamate(1-)  (cytosol)
   Genes: HJCJAKPC_02203 and HJCJAKPC_02202
   Rhea 35495

115. gamma-glutamylcysteine synthetase, EC 6.3.2.2
   ATP(4-) + L-cysteine zwitterion + L-glutamate(1-) => ADP(3-) + L-gamma-glutamyl-L-cysteinate(1-) + hydron + hydrogenphosphate  (cytosol)
   Genes: HJCJAKPC_00850
   Rhea 13285

116. glutathione synthetase, EC 6.3.2.3
   ATP(4-) + L-gamma-glutamyl-L-cysteinate(1-) + glycine => ADP(3-) + glutathionate(1-) + hydron + hydrogenphosphate  (cytosol)
   Genes: HJCJAKPC_00591
   Rhea 13557

117. nicotinamide-nucleotide amidase, EC 3.5.1.42
   water + NMN(-) => ammonium + nicotinate D-ribonucleotide(2-)  (cytosol)
   Genes: HJCJAKPC_00837
   Rhea 12400

118. NAD synthase (nh3), EC 6.3.1.5, 6.3.5.1
   ATP(4-) + deamido-NAD(2-) + ammonium => adenosine 5'-monophosphate(2-) + hydron + NAD(1-) + diphosphate(3-)  (cytosol)
   Genes: HJCJAKPC_01797
   Rhea 21188

119. 1-Deoxy-D-xylulose kinase, EC 2.7.1
   ATP(4-) + 1-deoxy-D-xylulose => ADP(3-) + 1-deoxy-D-xylulose 5-phosphate(2-) + hydron  (cytosol)
   Genes: HJCJAKPC_04395
   Rhea 27990

120. 3-methyl-2-oxobutanoate hydroxymethyltransferase, EC 2.1.2.11
   3-methyl-2-oxobutanoate + water + (6R)-5,10-methylenetetrahydrofolate(2-) => 2-dehydropantoate + (6S)-5,6,7,8-tetrahydrofolate(2-)  (cytosol)
   Genes: HJCJAKPC_03413
   Rhea 11824

121. thiamine kinase, EC 2.7.1.89
   ATP(4-) + thiamine(1+) => ADP(3-) + hydron + thiamine(1+) monophosphate(2-)  (cytosol)
   Genes: HJCJAKPC_02437
   Rhea 12012

122. Chorismate pyruvate lyase, EC 4.1.3.40
   chorismate(2-) => 4-hydroxybenzoate + pyruvate  (cytosol)
   Genes: HJCJAKPC_03913 or HJCJAKPC_02447
   Rhea 16505

123. L-aspartate oxidase
   L-aspartate(1-) + ubiquinone-8 => hydron + iminoaspartate + ubiquinol-8  (cytosol)
   Genes: HJCJAKPC_00958
   Rhea 28683

124. quinolinate synthase, EC 2.5.1.72
   glycerone phosphate(2-) + iminoaspartate => 2 water + hydrogenphosphate + quinolinate(2-)  (cytosol)
   Genes: HJCJAKPC_02790
   Rhea 25888

125. L-aspartate oxidase, EC 1.5.99
   L-aspartate(1-) + fumarate(2-) => hydron + iminoaspartate + succinate(2-)  (cytosol)
   Genes: HJCJAKPC_00958
   Rhea 30043

126. L-aspartate oxidase
   L-aspartate(1-) + menaquinone-8 => hydron + iminoaspartate + menaquinol-8  (cytosol)
   Genes: HJCJAKPC_00958
   Rhea 29191

127. L-aspartate oxidase, EC 1.4.3.16
   L-aspartate(1-) + dioxygen => hydrogen peroxide + hydron + iminoaspartate  (cytosol)
   Genes: HJCJAKPC_00958
   Rhea 25876

128. 2,3-dihydroxybenzoylserine hydrolase
   N-(2,3-dihydroxybenzoyl)-L-serinate + water => 2,3-dihydroxybenzoate + L-serine  (cytosol)

129. NMN nucleosidase, EC 3.2.2.14
   water + NMN(-) => hydron + nicotinamide + D-ribofuranose 5-phosphate(2-)  (cytosol)
   Rhea 23140

130. adenosylmethionine-8-amino-7-oxononanoate transaminase, EC 2.6.1.62
   (8S)-8-amino-7-oxononanoic acid zwitterion + (S)-S-adenosyl-L-methionine <=> S-adenosyl-4-methylthio-2-oxobutanoate + (7R,8S)-7,8-diammoniononanoate  (cytosol)
   Genes: HJCJAKPC_02766

131. dethiobiotin synthase, EC 6.3.3.3
   ATP(4-) + carbon dioxide + (7R,8S)-7,8-diammoniononanoate => ADP(3-) + (4R,5S)-dethiobiotin(1-) + 3 hydron + hydrogenphosphate  (cytosol)
   Genes: HJCJAKPC_02762
   Rhea 15805

132. glutathione hydralase (periplasmic), EC 3.4.19, 3.4.19.13
   glutathionate(1-) + water => L-cysteinylglycine zwitterion + L-glutamate(1-)  (periplasm)
   Genes: HJCJAKPC_00099
   Rhea 28807

133. Malonyl-CoA methyltransferase
   (S)-S-adenosyl-L-methionine + malonyl-CoA(5-) => S-adenosyl-L-homocysteine zwitterion + malonyl-CoA methyl ester(4-)  (cytosol)
   Genes: HJCJAKPC_02763

134. tyrosine lyase, EC 4.1.99.19
   (S)-S-adenosyl-L-methionine + NADPH(4-) + L-tyrosine => p-cresol + 5'-deoxyadenosine + dehydroglycinate + hydron + L-methionine + NADP(3-)  (cytosol)
   Genes: HJCJAKPC_03966

135. carboxy-S-adenosyl-L-methionine synthase
   (S)-S-adenosyl-L-methionine + prephenate(2-) => S-adenosyl-S-carboxymethyl-L-homocysteine dizwitterion + water + keto-phenylpyruvate  (cytosol)
   Genes: HJCJAKPC_01663

136. 4-Hydroxy-L-threonine kinase, EC 2.7.1
   4-hydroxy-L-threonine + ATP(4-) => ADP(3-) + hydron + 4-(phosphonatooxy)-L-threonine(2-)  (cytosol)
   Genes: HJCJAKPC_03539
   Rhea 28787

137. GTP cyclohydrolase II (25drapp), EC 3.5.4.25
   GTP(4-) + 3 water => 2,5-diamino-6-(1-D-ribosylamino)pyrimidin-4(3H)-one 5'-phosphate(2-) + formate + 2 hydron + diphosphate(3-)  (cytosol)
   Genes: HJCJAKPC_02264

138. GTP diphosphokinase, EC 2.7.6.5
   ATP(4-) + GTP(4-) => adenosine 5'-monophosphate(2-) + guanosine 3'-diphosphate 5'-triphosphate(7-) + hydron  (cytosol)
   Genes: HJCJAKPC_00751
   Rhea 22088

139. guanosine 3'-diphosphate 5'-triphosphate 3'-diphosphatase, EC 3.1.7.2
   guanosine 3'-diphosphate 5'-triphosphate(7-) + water => GTP(4-) + diphosphate(3-)  (cytosol)
   Genes: HJCJAKPC_04307
   Rhea 33055

140. GTP cyclohydrolase I, EC 3.5.4.16
   GTP(4-) + water => 7,8-dihydroneopterin 3'-triphosphate(4-) + formate + hydron  (cytosol)
   Genes: HJCJAKPC_01388
   Rhea 17473

141. Dihydroneopterin triphosphate pyrophosphatase, EC 3.6.1.67
   7,8-dihydroneopterin 3'-triphosphate(4-) + water => 7,8-dihydroneopterin 3'-phosphate(2-) + hydron + diphosphate(3-)  (cytosol)
   Genes: HJCJAKPC_01668 or HJCJAKPC_03446
   Rhea 25302

142. dihydroneopterin triphosphate 2'-epimerase, EC 5.1.99.
   7,8-dihydroneopterin 3'-triphosphate(4-) <=> 7,8-dihydromonapterin 3-triphosphate(4-)  (cytosol)
   Genes: HJCJAKPC_01234
   Rhea 28346

143. 6-carboxy-5,6,7,8-tetrahydropterin synthase, EC 4.1.2.50
   7,8-dihydroneopterin 3'-triphosphate(4-) + water => acetaldehyde + 5,6,7,8-tetrahydropterin-6-carboxylate + hydron + triphosphate(4-)  (cytosol)
   Genes: HJCJAKPC_00770
   Rhea 27966

144. guanosine-3',5'-bis(diphosphate) 3'-diphosphatase, EC 3.1.7.2
   water + guanosine 3',5'-bis(diphosphate)(6-) => GDP(3-) + diphosphate(3-)  (cytosol)
   Genes: HJCJAKPC_04307
   Rhea 14253

145. GDP diphosphokinase, EC 2.7.6.5
   ATP(4-) + GDP(3-) => adenosine 5'-monophosphate(2-) + hydron + guanosine 3',5'-bis(diphosphate)(6-)  (cytosol)
   Genes: HJCJAKPC_00751 or HJCJAKPC_04307
   Rhea 28098

Genes: HJCJAKPC_02670, HJCJAKPC_00981, HJCJAKPC_03126, HJCJAKPC_00500, HJCJAKPC_01876, HJCJAKPC_02696, HJCJAKPC_04143, HJCJAKPC_01100, HJCJAKPC_00045, HJCJAKPC_03119, HJCJAKPC_04151, HJCJAKPC_03959, HJCJAKPC_03374, HJCJAKPC_03963, HJCJAKPC_04318, HJCJAKPC_01118, HJCJAKPC_01901, HJCJAKPC_02633, HJCJAKPC_03554, HJCJAKPC_02899, HJCJAKPC_01439, HJCJAKPC_00920, HJCJAKPC_01273, HJCJAKPC_01277, HJCJAKPC_02943, HJCJAKPC_02944, HJCJAKPC_03094, HJCJAKPC_04130, HJCJAKPC_02774, HJCJAKPC_02867, HJCJAKPC_03393, HJCJAKPC_03120, HJCJAKPC_02337, HJCJAKPC_00790, HJCJAKPC_03438, HJCJAKPC_01308, HJCJAKPC_04323, HJCJAKPC_03375, HJCJAKPC_02264, HJCJAKPC_01226, HJCJAKPC_01723, HJCJAKPC_00184, HJCJAKPC_02447, HJCJAKPC_03913, HJCJAKPC_02900, HJCJAKPC_00751, HJCJAKPC_03066, HJCJAKPC_01105, HJCJAKPC_02520, HJCJAKPC_03912, HJCJAKPC_03982, HJCJAKPC_00359, HJCJAKPC_03443, HJCJAKPC_03515, HJCJAKPC_00837, HJCJAKPC_01769, HJCJAKPC_03416, HJCJAKPC_02762, HJCJAKPC_00850, HJCJAKPC_01797, HJCJAKPC_01550, HJCJAKPC_01551, HJCJAKPC_03123, HJCJAKPC_04395, HJCJAKPC_00968, HJCJAKPC_03492, HJCJAKPC_03170, HJCJAKPC_02957, HJCJAKPC_03413, HJCJAKPC_02437, HJCJAKPC_02953, HJCJAKPC_04410, HJCJAKPC_01388, HJCJAKPC_01222, HJCJAKPC_00958, HJCJAKPC_00369, HJCJAKPC_02790, HJCJAKPC_02274, HJCJAKPC_02409, HJCJAKPC_04114, HJCJAKPC_00771, HJCJAKPC_00772, HJCJAKPC_04307, HJCJAKPC_01668, HJCJAKPC_03446, HJCJAKPC_03183, HJCJAKPC_01234, HJCJAKPC_04150, HJCJAKPC_00788, HJCJAKPC_02609, HJCJAKPC_01935, HJCJAKPC_03496, HJCJAKPC_01552, HJCJAKPC_00608, HJCJAKPC_01758, HJCJAKPC_02124, HJCJAKPC_03115, HJCJAKPC_04181, HJCJAKPC_02766, HJCJAKPC_00591, HJCJAKPC_04091, HJCJAKPC_04108, HJCJAKPC_01278, HJCJAKPC_03414, HJCJAKPC_00645, HJCJAKPC_00176, HJCJAKPC_02925, HJCJAKPC_02945, HJCJAKPC_04123, HJCJAKPC_01217, HJCJAKPC_03388, HJCJAKPC_01387, HJCJAKPC_03184, HJCJAKPC_04025, HJCJAKPC_00099, HJCJAKPC_02763, HJCJAKPC_03096, HJCJAKPC_03780, HJCJAKPC_00770, HJCJAKPC_01275, HJCJAKPC_00627, HJCJAKPC_02203, HJCJAKPC_02202, HJCJAKPC_01274, HJCJAKPC_01276, HJCJAKPC_01852, HJCJAKPC_03966, HJCJAKPC_01663, HJCJAKPC_03539, HJCJAKPC_02876, HJCJAKPC_00628, HJCJAKPC_00439